AGORA2 Escherichia coli MP021017 9: Flavonoid, isoflavonoid, and polyphenol metabolism
Organism: Escherichia coli MP021017 9
25 reactions and 23 genes.

- S-Adenosyl-L-methionine + zymosterol <=> S-Adenosyl-L-homocysteine + Fecosterol + H+ in the cytosol. S-Adenosyl-L-methionine:zymosterol C-methyltransferase, encoded by WP_001410996.1 or ECMP0210179_RS16010.
- S-Adenosyl-L-methionine + Cycloartenol <=> 24-Methylenecycloartanol + S-Adenosyl-L-homocysteine + H+ in the cytosol. S-Adenosyl-L-methionine: Cycloartenol Methyltransferase, encoded by WP_001410996.1 or ECMP0210179_RS16010.
- Protein N6,N6-dimethyl-L-lysine + S-Adenosyl-L-methionine <=> Protein N6,N6,N6-trimethyl-L-lysine + S-Adenosyl-L-homocysteine in the cytosol. S-Adenosyl-L-methionine:cytochrome-c-L-lysine N6-methyltransferase, encoded by ECMP0210179_RS12445.
- S-Adenosyl-L-methionine + Calmodulin L-lysine <=> S-Adenosyl-L-homocysteine + Calmodulin N6-methyl-L-lysine + H+ in the cytosol. S-Adenosyl-L-methionine:calmodulin-L-lysine N6-methyltransferase, encoded by ECMP0210179_RS12445.
- 16-Methoxy-2,3-dihydro-3-hydroxytabersonine + S-Adenosyl-L-methionine <=> S-Adenosyl-L-homocysteine + Deacetoxyvindoline + H+ in the cytosol. S-adenosyl-L-methionine:16-methoxy-2,3-dihydro-3-hydroxytabersonine N-methyltransferase, encoded by ECMP0210179_RS01190 or WP_001408228.1.
- S-Adenosyl-L-methionine + Apigenin <=> Acacetin + S-Adenosyl-L-homocysteine + H+ in the cytosol. S-Adenosyl-L-methionine:5,7,4-trihydroxyflavone 4-O-methyltransferase, encoded by ECMP0210179_RS09005 or WP_000098911.1.
- 4-coumaroyl-CoA(4-) + 4 H+ + 3 Malonyl-CoA + NADPH <=> 3 CO2 + 4 CoA + H2O + Isoliquiritigenin + NADP+ in the cytosol. malonyl-CoA:4-coumaroyl-CoA malonyltransferase (cyclizing, reducing), encoded by WP_001684892.1.
- Caffeoyl-CoA + Pelargonidin 3,5-di-beta-D-glucoside <=> CoA + H+ + Pelargonidin 3-glucoside 5-caffeoylglucoside in the cytosol. hydroxycinnamoyl-CoA:anthocyanidin 3,5-diglucoside 5-O-glucoside-6-O-hydroxycinnamoyltransferase, encoded by ECMP0210179_RS21065.
- Caffeoyl-CoA + Delphinidin 3,5-diglucoside <=> CoA + Delphinidin 3-glucoside 5-caffoyl-glucoside + H+ in the cytosol. hydroxycinnamoyl-CoA:anthocyanidin 3,5-diglucoside 5-O-glucoside-6-O-hydroxycinnamoyltransferase, encoded by ECMP0210179_RS21065.
- 4-coumaroyl-CoA(4-) + Pelargonidin 3,5-di-beta-D-glucoside <=> Pelargonidin 3-O-beta-D-glucoside 5-O-(6-coumaroyl-beta-D-glucoside) + CoA in the cytosol. hydroxycinnamoyl-CoA:anthocyanidin 3,5-diglucoside 5-O-glucoside-6-O-hydroxycinnamoyltransferase, encoded by ECMP0210179_RS21065.
- 4-coumaroyl-CoA(4-) + Delphinidin 3,5-diglucoside <=> Delphinidin 3-O-beta-D-glucoside 5-O-(6-coumaroyl-beta-D-glucoside) + CoA in the cytosol. hydroxycinnamoyl-CoA:anthocyanidin 3,5-diglucoside 5-O-glucoside-6-O-hydroxycinnamoyltransferase, encoded by ECMP0210179_RS21065.
- Caffeoyl-CoA + Cyanin <=> Cyanidin 3-glucoside 5-caffeoylglucoside + CoA + H+ in the cytosol. hydroxycinnamoyl-CoA:anthocyanidin 3,5-diglucoside 5-O-glucoside-6-O-hydroxycinnamoyltransferase, encoded by ECMP0210179_RS21065.
- 4-coumaroyl-CoA(4-) + Cyanin <=> Cyanidin 3-O-beta-D-glucoside 5-O-(6-coumaroyl-beta-D-glucoside) + CoA in the cytosol. hydroxycinnamoyl-CoA:anthocyanidin 3,5-diglucoside 5-O-glucoside-6-O-hydroxycinnamoyltransferase, encoded by ECMP0210179_RS21065.
- Kievitone hydrate <=> H2O + Kievitone in the cytosol. Kievitone-hydrate hydro-lyase, encoded by ECMP0210179_RS06730.
- 4-Methylumbelliferyl acetate + H2O <=> Acetate + H+ + Hymecromone in the cytosol. 4-Methylumbelliferyl-acetate acylhydrolase, encoded by WP_000801858.1 or ECMP0210179_RS02640.
- anthranilate + Malonyl-CoA <=> CoA + N-Malonylanthranilate in the cytosol. Malonyl-CoA:anthranilate N-malonyltransferase, encoded by WP_001186650.1 or ECMP0210179_RS01350.
- NAD+ + (R)-Mandelate <=> Benzoylformate + H+ + NADH in the cytosol. (R)-mandelate:NAD+ 2-oxidoreductase, encoded by ECMP0210179_RS19325 or WP_001397942.1 or WP_001410637.1.
- O2 + Quercetin <=> 2-Protocatechoylphloroglucinolcarboxylate + carbon monoxide in the cytosol. quercetin:oxygen 2,3-oxidoreductase (decyclizing), encoded by WP_000639811.1.
- H2O + NAD+ + (R)-(+)-Citronellal <=> Citronellate + 2 H+ + NADH in the cytosol. (R)-(+)-Citronellal:NAD+ Oxidoreductase, encoded by ECMP0210179_RS19325 or WP_001410637.1 or WP_001397942.1.
- H2O + NAD+ + (S)-3,7-Dimethyloct-6-enal <=> Citronellate + 2 H+ + NADH in the cytosol. (S)-(-)-Citronellal:NAD+ Oxidoreductase, encoded by WP_001410637.1 or WP_001397942.1 or ECMP0210179_RS19325.
- trans-Cinnamate + UDPglucose <=> trans-Cinnamoyl beta-D-glucoside + UDP in the cytosol. UDPglucose:trans-cinnamate beta-D-glucosyltransferase, encoded by WP_001685723.1.
- NADP+ + Thiomorpholine 3-carboxylate <=> 3,4-Dehydrothiomorpholine-3-carboxylate + H+ + NADPH in the cytosol. thiomorpholine-3-carboxylate:NADP+ 5,6-oxidoreductase, encoded by ECMP0210179_RS04825 or WP_001684909.1.
- NAD+ + Thiomorpholine 3-carboxylate <=> 3,4-Dehydrothiomorpholine-3-carboxylate + H+ + NADH in the cytosol. thiomorpholine-3-carboxylate:NAD+ 5,6-oxidoreductase, encoded by ECMP0210179_RS04825 or WP_001684909.1.
- Violaxanthin <=> Neoxanthin in the cytosol. violaxanthin-neoxanthin isomerase (epoxide-opening), encoded by ECMP0210179_RS00465 or ECMP0210179_RS03895.
- 9-cis-Neoxanthin <=> 9-cis-Violaxanthin in the cytosol. violaxanthin-neoxanthin isomerase (epoxide-opening), encoded by ECMP0210179_RS03895 or ECMP0210179_RS00465.

Genes: WP_001410996.1, ECMP0210179_RS16010, ECMP0210179_RS12445, WP_001684892.1, ECMP0210179_RS21065, ECMP0210179_RS06730, WP_000801858.1, ECMP0210179_RS02640, WP_001186650.1, ECMP0210179_RS01350, ECMP0210179_RS01190, WP_001408228.1, ECMP0210179_RS19325, WP_001397942.1, WP_001410637.1, WP_000639811.1, ECMP0210179_RS09005, WP_000098911.1, WP_001685723.1, ECMP0210179_RS04825, WP_001684909.1, ECMP0210179_RS00465, ECMP0210179_RS03895